One subsystem of Lactobacillus agilis strain UMNLA8 (Tjmoutinho/Lactobacillus), a genome-scale metabolic model of Ligilactobacillus agilis: 10 reactions and 6 genes.
The model file names no subsystems; reactions are grouped by the subsystem or pathway that their identifiers have in BiGG, VMH, KEGG or MetaCyc, so a group may be only a fragment of its pathway.

1. 5,10-methylenetetrahydrofolate:NADP+ oxidoreductase, EC 1.5.1.5
   NADP + 5-10-Methylenetetrahydrofolate ⇌ NADPH + 5-10-Methenyltetrahydrofolate  (cytosol)
   Genes: 1601_._8_._peg_._952 and 1601_._8_._peg_._952

2. 5,10-Methenyltetrahydrofolate 5-hydrolase(decyclizing), EC 3.5.4.9
   H2O + 5-10-Methenyltetrahydrofolate ⇌ H+ + 10-Formyltetrahydrofolate  (cytosol)
   Genes: 1601_._8_._peg_._1512 or (1601_._8_._peg_._952 and 1601_._8_._peg_._952)

3. Formate:tetrahydrofolate ligase (ADP-forming), EC 6.3.4.3
   ATP + Formate + Tetrahydrofolate ⇌ ADP + Phosphate + 10-Formyltetrahydrofolate  (cytosol)
   Genes: 1601_._8_._peg_._1512

4. rxn03005, EC 2.1.2.2
   2 H+ + Tetrahydrofolate + N-Formyl-GAR ⇌ H2O + 5-10-Methenyltetrahydrofolate + GAR  (cytosol)
   Genes: 1601_._8_._peg_._451

5. S-Aminomethyldihydrolipoylprotein:(6S)-tetrahydrofolate aminomethyltransferase (ammonia-forming), EC 2.1.2.10
   H2O + 5-10-Methenyltetrahydrofolate ⇌ H+ + 5-Formyltetrahydrofolate  (cytosol)
   Genes: 1601_._8_._peg_._451

6. 5-Formyltetrahydrofolate:L-glutamate N-formiminotransferase, EC 2.1.2.5
   L-Glutamate + 5-Formyltetrahydrofolate ⇌ H+ + Tetrahydrofolate + N-Formyl-L-glutamate  (cytosol)
   Genes: 1601_._8_._peg_._291

7. 5,6,7,8-Tetrahydrofolate:NADP+ oxidoreductase, EC 1.5.1.3
   NADP + Tetrahydrofolate ⇌ NADPH + H+ + Dihydrofolate  (cytosol)
   Genes: 1601_._8_._peg_._1928

8. Dihydrofolate:NADP+ oxidoreductase, EC 1.5.1.3
   NADP + Dihydrofolate ⇌ NADPH + H+ + Folate  (cytosol)
   Genes: 1601_._8_._peg_._1928

9. 5-Formyltetrahydrofolate cyclo-ligase (ADP-forming), EC 6.3.3.2
   ATP + 5-Formyltetrahydrofolate → ADP + Phosphate + 5-10-Methenyltetrahydrofolate  (cytosol)
   Genes: 1601_._8_._peg_._308

10. 5-methyltetrahydrofolate:NADP+ oxidoreductase, EC 1.5.1.20
   NADPH + H+ + 5-10-Methylenetetrahydrofolate → NADP + 5-Methyltetrahydrofolate  (cytosol)

Genes: 1601_._8_._peg_._952, 1601_._8_._peg_._291, 1601_._8_._peg_._1512, 1601_._8_._peg_._308, 1601_._8_._peg_._451, 1601_._8_._peg_._1928

Subsystem: One carbon pool by folate